Pathway: Fatty acid degradation - Cronobacter sakazakii ATCC 29544
KEGG pathway csj00071
Organism: Cronobacter sakazakii ATCC 29544 (Prokaryotes > Bacteria > Enterobacteria > Cronobacter)
Genes are placed on KEGG's reference pathway by orthology. The organism may not use every step.
Class: Metabolism > Lipid metabolism

beta-Oxidation (module M00087, complete in this genome)
Step 1: Palmitoyl-CoA => trans-Hexadec-2-enoyl-CoA. Palmitoyl-CoA + FAD <=> trans-Hexadec-2-enoyl-CoA + FADH2 (R01279, EC 1.3.99.-). Catalysed by acyl-CoA dehydrogenase: CSK29544_00054.
Step 2: trans-Hexadec-2-enoyl-CoA <=> (S)-3-Hydroxyhexadecanoyl-CoA. (S)-3-Hydroxyhexadecanoyl-CoA <=> trans-Hexadec-2-enoyl-CoA + H2O (R04738, EC 4.2.1.17). Catalysed by 3-hydroxyacyl-CoA dehydrogenase / enoyl-CoA hydratase / 3-hydroxybutyryl-CoA epimerase: CSK29544_02191; 3-hydroxyacyl-CoA dehydrogenase / enoyl-CoA hydratase / 3-hydroxybutyryl-CoA epimerase / enoyl-CoA isomerase: CSK29544_00675.
Step 3: (S)-3-Hydroxyhexadecanoyl-CoA <=> 3-Oxopalmitoyl-CoA. (S)-3-Hydroxyhexadecanoyl-CoA + NAD+ <=> 3-Oxopalmitoyl-CoA + NADH + H+ (R04737, EC 1.1.1.35). Catalysed by 3-hydroxyacyl-CoA dehydrogenase / enoyl-CoA hydratase / 3-hydroxybutyryl-CoA epimerase: CSK29544_02191; 3-hydroxyacyl-CoA dehydrogenase / enoyl-CoA hydratase / 3-hydroxybutyryl-CoA epimerase / enoyl-CoA isomerase: CSK29544_00675.
Step 4: 3-Oxopalmitoyl-CoA <=> Tetradecanoyl-CoA + Acetyl-CoA. Tetradecanoyl-CoA + Acetyl-CoA <=> CoA + 3-Oxopalmitoyl-CoA (R03991, EC 2.3.1.16). Catalysed by acetyl-CoA acyltransferase: CSK29544_00676, CSK29544_02190.
Step 5: Tetradecanoyl-CoA => trans-Tetradec-2-enoyl-CoA. Tetradecanoyl-CoA + FAD <=> trans-Tetradec-2-enoyl-CoA + FADH2 (R03990, EC 1.3.99.-). Catalysed by acyl-CoA dehydrogenase: CSK29544_00054.
Step 6: trans-Tetradec-2-enoyl-CoA <=> (S)-3-Hydroxytetradecanoyl-CoA. (S)-3-Hydroxytetradecanoyl-CoA <=> trans-Tetradec-2-enoyl-CoA + H2O (R04740, EC 4.2.1.17). Catalysed by 3-hydroxyacyl-CoA dehydrogenase / enoyl-CoA hydratase / 3-hydroxybutyryl-CoA epimerase: CSK29544_02191; 3-hydroxyacyl-CoA dehydrogenase / enoyl-CoA hydratase / 3-hydroxybutyryl-CoA epimerase / enoyl-CoA isomerase: CSK29544_00675.
Step 7: (S)-3-Hydroxytetradecanoyl-CoA <=> 3-Oxotetradecanoyl-CoA. (S)-3-Hydroxytetradecanoyl-CoA + NAD+ <=> 3-Oxotetradecanoyl-CoA + NADH (R04739, EC 1.1.1.35). Catalysed by 3-hydroxyacyl-CoA dehydrogenase / enoyl-CoA hydratase / 3-hydroxybutyryl-CoA epimerase: CSK29544_02191; 3-hydroxyacyl-CoA dehydrogenase / enoyl-CoA hydratase / 3-hydroxybutyryl-CoA epimerase / enoyl-CoA isomerase: CSK29544_00675.
Step 8: 3-Oxotetradecanoyl-CoA <=> Lauroyl-CoA + Acetyl-CoA. Lauroyl-CoA + Acetyl-CoA <=> CoA + 3-Oxotetradecanoyl-CoA (R03858, EC 2.3.1.16). Catalysed by acetyl-CoA acyltransferase: CSK29544_00676, CSK29544_02190.
Step 9: Lauroyl-CoA => 2-trans-Dodecenoyl-CoA. Lauroyl-CoA + FAD <=> 2-trans-Dodecenoyl-CoA + FADH2 (R03857, EC 1.3.99.-). Catalysed by acyl-CoA dehydrogenase: CSK29544_00054.
Step 10: 2-trans-Dodecenoyl-CoA <=> (S)-3-Hydroxydodecanoyl-CoA. (S)-3-Hydroxydodecanoyl-CoA <=> 2-trans-Dodecenoyl-CoA + H2O (R04170, EC 4.2.1.17). Catalysed by 3-hydroxyacyl-CoA dehydrogenase / enoyl-CoA hydratase / 3-hydroxybutyryl-CoA epimerase: CSK29544_02191; 3-hydroxyacyl-CoA dehydrogenase / enoyl-CoA hydratase / 3-hydroxybutyryl-CoA epimerase / enoyl-CoA isomerase: CSK29544_00675.
Step 11: (S)-3-Hydroxydodecanoyl-CoA <=> 3-Oxododecanoyl-CoA. (S)-3-Hydroxydodecanoyl-CoA + NAD+ <=> 3-Oxododecanoyl-CoA + NADH + H+ (R04741, EC 1.1.1.35). Catalysed by 3-hydroxyacyl-CoA dehydrogenase / enoyl-CoA hydratase / 3-hydroxybutyryl-CoA epimerase: CSK29544_02191; 3-hydroxyacyl-CoA dehydrogenase / enoyl-CoA hydratase / 3-hydroxybutyryl-CoA epimerase / enoyl-CoA isomerase: CSK29544_00675.
Step 12: 3-Oxododecanoyl-CoA <=> Decanoyl-CoA + Acetyl-CoA. Decanoyl-CoA + Acetyl-CoA <=> CoA + 3-Oxododecanoyl-CoA (R04742, EC 2.3.1.16). Catalysed by acetyl-CoA acyltransferase: CSK29544_00676, CSK29544_02190.
Step 13: Decanoyl-CoA => trans-Dec-2-enoyl-CoA. Decanoyl-CoA + FAD <=> trans-Dec-2-enoyl-CoA + FADH2 (R04754, EC 1.3.99.-). Catalysed by acyl-CoA dehydrogenase: CSK29544_00054.
Step 14: trans-Dec-2-enoyl-CoA <=> (S)-Hydroxydecanoyl-CoA. (S)-Hydroxydecanoyl-CoA <=> trans-Dec-2-enoyl-CoA + H2O (R04744, EC 4.2.1.17). Catalysed by 3-hydroxyacyl-CoA dehydrogenase / enoyl-CoA hydratase / 3-hydroxybutyryl-CoA epimerase: CSK29544_02191; 3-hydroxyacyl-CoA dehydrogenase / enoyl-CoA hydratase / 3-hydroxybutyryl-CoA epimerase / enoyl-CoA isomerase: CSK29544_00675.
Step 15: (S)-Hydroxydecanoyl-CoA <=> 3-Oxodecanoyl-CoA. Reaction R04743. No gene is listed for this step.
Step 16: 3-Oxodecanoyl-CoA <=> Octanoyl-CoA + Acetyl-CoA. Octanoyl-CoA + Acetyl-CoA <=> CoA + 3-Oxodecanoyl-CoA (R03778, EC 2.3.1.16). Catalysed by acetyl-CoA acyltransferase: CSK29544_00676, CSK29544_02190.
Step 17: Octanoyl-CoA => trans-Oct-2-enoyl-CoA. Octanoyl-CoA + FAD <=> trans-Oct-2-enoyl-CoA + FADH2 (R03777, EC 1.3.99.-). Catalysed by acyl-CoA dehydrogenase: CSK29544_00054.
Step 18: trans-Oct-2-enoyl-CoA <=> (S)-3-Hydroxyoctanoyl-CoA. (S)-3-Hydroxyoctanoyl-CoA <=> trans-Oct-2-enoyl-CoA + H2O (R04746, EC 4.2.1.17). Catalysed by 3-hydroxyacyl-CoA dehydrogenase / enoyl-CoA hydratase / 3-hydroxybutyryl-CoA epimerase: CSK29544_02191; 3-hydroxyacyl-CoA dehydrogenase / enoyl-CoA hydratase / 3-hydroxybutyryl-CoA epimerase / enoyl-CoA isomerase: CSK29544_00675.
Step 19: (S)-3-Hydroxyoctanoyl-CoA <=> 3-Oxooctanoyl-CoA. (S)-3-Hydroxyoctanoyl-CoA + NAD+ <=> 3-Oxooctanoyl-CoA + NADH + H+ (R04745, EC 1.1.1.35). Catalysed by 3-hydroxyacyl-CoA dehydrogenase / enoyl-CoA hydratase / 3-hydroxybutyryl-CoA epimerase: CSK29544_02191; 3-hydroxyacyl-CoA dehydrogenase / enoyl-CoA hydratase / 3-hydroxybutyryl-CoA epimerase / enoyl-CoA isomerase: CSK29544_00675.
Step 20: 3-Oxooctanoyl-CoA <=> Hexanoyl-CoA + Acetyl-CoA. Hexanoyl-CoA + Acetyl-CoA <=> CoA + 3-Oxooctanoyl-CoA (R04747, EC 2.3.1.16). Catalysed by acetyl-CoA acyltransferase: CSK29544_00676, CSK29544_02190.
Step 21: Hexanoyl-CoA => trans-Hex-2-enoyl-CoA. Hexanoyl-CoA + FAD <=> trans-Hex-2-enoyl-CoA + FADH2 (R04751, EC 1.3.99.-). Catalysed by acyl-CoA dehydrogenase: CSK29544_00054.
Step 22: trans-Hex-2-enoyl-CoA <=> (S)-Hydroxyhexanoyl-CoA. (S)-Hydroxyhexanoyl-CoA <=> trans-Hex-2-enoyl-CoA + H2O (R04749, EC 4.2.1.17). Catalysed by 3-hydroxyacyl-CoA dehydrogenase / enoyl-CoA hydratase / 3-hydroxybutyryl-CoA epimerase: CSK29544_02191; 3-hydroxyacyl-CoA dehydrogenase / enoyl-CoA hydratase / 3-hydroxybutyryl-CoA epimerase / enoyl-CoA isomerase: CSK29544_00675.
Step 23: (S)-Hydroxyhexanoyl-CoA <=> 3-Oxohexanoyl-CoA. (S)-Hydroxyhexanoyl-CoA + NAD+ <=> 3-Oxohexanoyl-CoA + NADH + H+ (R04748, EC 1.1.1.35). Catalysed by 3-hydroxyacyl-CoA dehydrogenase / enoyl-CoA hydratase / 3-hydroxybutyryl-CoA epimerase: CSK29544_02191; 3-hydroxyacyl-CoA dehydrogenase / enoyl-CoA hydratase / 3-hydroxybutyryl-CoA epimerase / enoyl-CoA isomerase: CSK29544_00675.
Step 24: 3-Oxohexanoyl-CoA <=> Butanoyl-CoA + Acetyl-CoA. Acetyl-CoA + Butanoyl-CoA <=> CoA + 3-Oxohexanoyl-CoA (R01177, EC 2.3.1.16, 2.3.1.9). Catalysed by acetyl-CoA C-acetyltransferase: CSK29544_01707; acetyl-CoA acyltransferase: CSK29544_00676, CSK29544_02190.
Step 25: Butanoyl-CoA => Crotonoyl-CoA. Butanoyl-CoA + FAD <=> FADH2 + Crotonoyl-CoA (R01175, EC 1.3.99.-). Catalysed by acyl-CoA dehydrogenase: CSK29544_00054.
Step 26: Crotonoyl-CoA <=> (S)-3-Hydroxybutanoyl-CoA. (S)-3-Hydroxybutanoyl-CoA <=> Crotonoyl-CoA + H2O (R03026, EC 4.2.1.17). Catalysed by 3-hydroxyacyl-CoA dehydrogenase / enoyl-CoA hydratase / 3-hydroxybutyryl-CoA epimerase: CSK29544_02191; 3-hydroxyacyl-CoA dehydrogenase / enoyl-CoA hydratase / 3-hydroxybutyryl-CoA epimerase / enoyl-CoA isomerase: CSK29544_00675.
Step 27: (S)-3-Hydroxybutanoyl-CoA <=> Acetoacetyl-CoA. (S)-3-Hydroxybutanoyl-CoA + NAD+ <=> Acetoacetyl-CoA + NADH + H+ (R01975, EC 1.1.1.35). Catalysed by 3-hydroxyacyl-CoA dehydrogenase / enoyl-CoA hydratase / 3-hydroxybutyryl-CoA epimerase: CSK29544_02191; 3-hydroxyacyl-CoA dehydrogenase / enoyl-CoA hydratase / 3-hydroxybutyryl-CoA epimerase / enoyl-CoA isomerase: CSK29544_00675.
Step 28: Acetoacetyl-CoA <=> Acetyl-CoA. 2 Acetyl-CoA <=> CoA + Acetoacetyl-CoA (R00238, EC 2.3.1.16, 2.3.1.9). Catalysed by acetyl-CoA C-acetyltransferase: CSK29544_01707; acetyl-CoA acyltransferase: CSK29544_00676, CSK29544_02190.

Further reactions
Hexadecanoic acid <=> Palmitoyl-CoA. ATP + Hexadecanoic acid + CoA <=> AMP + Palmitoyl-CoA + Diphosphate (R01280, EC 6.2.1.3). Catalysed by long-chain-fatty-acid---CoA ligase: CSK29544_02758.
(S)-3-Hydroxybutanoyl-CoA <=> (R)-3-Hydroxybutanoyl-CoA (R03276, EC 5.1.2.3). Catalysed by 3-hydroxyacyl-CoA dehydrogenase / enoyl-CoA hydratase / 3-hydroxybutyryl-CoA epimerase: CSK29544_02191; 3-hydroxyacyl-CoA dehydrogenase / enoyl-CoA hydratase / 3-hydroxybutyryl-CoA epimerase / enoyl-CoA isomerase: CSK29544_00675.
Acyl-carrier protein + Long-chain fatty acid <=> Long-chain acyl-[acyl-carrier protein]. ATP + Long-chain fatty acid + Acyl-carrier protein <=> AMP + Diphosphate + Long-chain acyl-[acyl-carrier protein] (R01406, EC 6.2.1.20). Catalysed by acyl-[acyl-carrier-protein]-phospholipid O-acyltransferase / long-chain-fatty-acid--[acyl-carrier-protein] ligase: CSK29544_01730.
cis,cis-3,6-Dodecadienoyl-CoA <=> trans,cis-Lauro-2,6-dienoyl-CoA (R04756, EC 5.3.3.8). Catalysed by 3-hydroxyacyl-CoA dehydrogenase / enoyl-CoA hydratase / 3-hydroxybutyryl-CoA epimerase / enoyl-CoA isomerase: CSK29544_00675.
Primary alcohol <=> Aldehyde. Primary alcohol + NAD+ <=> Aldehyde + NADH + H+ (R00623, EC 1.1.1.1). Catalysed by S-(hydroxymethyl)glutathione dehydrogenase / alcohol dehydrogenase: CSK29544_02970; acetaldehyde dehydrogenase / alcohol dehydrogenase: CSK29544_02837; alcohol dehydrogenase, propanol-preferring: CSK29544_02938; alcohol dehydrogenase: CSK29544_00790.

Modules complete in this genome
beta-Oxidation, acyl-CoA synthesis (M00086)
beta-Oxidation (M00087)
